Path2Models BMID000000140428: Lysine degradation
Organism: Brucella melitensis biotype 1 (strain 16M / ATCC 23456 / NCTC 10094)
10 reactions and 27 genes.
The model assigns no subsystems; reactions are grouped by the KEGG pathway of their KEGG reaction, so a group may be only a fragment of its pathway. Arrows are two-way because the pipeline did not curate directions.

- H2O + crotonoyl-CoA(4-) <-> (S)-3-hydroxybutanoyl-CoA(4-) in the intracellular. (S)-3-Hydroxybutanoyl-CoA hydro-lyase (EC 4.2.1.-, 4.2.1.116, 4.2.1.17, 4.2.1.55), encoded by BME_RS09630 [BMEI1945] or BME_RS12615 [BMEII0497] or BMEI0022 or BMEI0023.
- H(+) + NADH(2-) + acetoacetyl-CoA(4-) <-> (S)-3-hydroxybutanoyl-CoA(4-) + NAD(+) in the intracellular. (S)-3-Hydroxybutanoyl-CoA:NAD+ oxidoreductase (EC 1.1.1.157, 1.1.1.211, 1.1.1.35), encoded by BME_RS12615 [BMEII0497] or BME_RS00460 [BMEI0099] or BME_RS11245 [BMEII0215] or BME_RS15155 [BMEII1020].
- H2O + NAD(+) + 4-trimethylammoniobutanal <-> 2 H(+) + NADH(2-) + 4-(trimethylammonio)butanoate in the intracellular. 4-Trimethylammoniobutanal:NAD+ 1-oxidoreductase (EC 1.2.1.3, 1.2.1.47), encoded by BME_RS08645 [BMEI1740] or adh [BMEI1747] or BMEII0124 or BME_RS10790 [BMEII0125] or BMEII0141 or BMEII0142 or BMEII0242 or BME_RS11575 [BMEII0282] or amaB [BMEII0388] or BME_RS13170 [BMEII0608].
- H(+) + NADH(2-) + crotonoyl-CoA(4-) <-> butanoyl-CoA + NAD(+) in the intracellular. Butanoyl-CoA:(acceptor) 2,3-oxidoreductase (EC 1.3.1.44, 1.3.8.1, 1.3.99.2), encoded by BME_RS07590 [BMEI1521] or BME_RS12605 [BMEII0495].
- CoA + acetoacetyl-CoA(4-) <-> 2 acetyl-CoA(4-) in the intracellular. Acetyl-CoA:acetyl-CoA C-acetyltransferase (EC 2.3.1.16, 2.3.1.9), encoded by BME_RS01335 [BMEI0274] or BME_RS12610 [BMEII0496] or BME_RS14195 [BMEII0817].
- a 2-oxocarboxylate + D-lysinium(1+) <-> a D-amino acid + 6-amino-2-oxohexanoic acid zwitterion in the intracellular. D-Lysine:2-oxocarboxylate aminotransferase (EC 2.6.1.21), encoded by BME_RS11965 [BMEII0363].
- 2 H2O + Protein N6,N6,N6-trimethyl-L-lysine <-> N(6),N(6),N(6)-trimethyl-L-lysine + 2 protein polypeptide chain in the intracellular. R04313 (EC 3.4.-.-), encoded by BME_RS14855 [BMEII0960].
- 2 H(+) + 2-oxoadipate(2-) + Enzyme N6-(lipoyl)lysine <-> CO(2) + [Dihydrolipoyllysine-residue succinyltransferase] S-glutaryldihydrolipoyllysine in the intracellular. 2-Oxoadipate:lipoamde 2-oxidoreductase(decarboxylating and acceptor-succinylating) (EC 1.2.4.2), encoded by BME_RS00660 [BMEI0140].
- dihydrolipoylprotein + glutaryl-CoA(5-) <-> CoA + [Dihydrolipoyllysine-residue succinyltransferase] S-glutaryldihydrolipoyllysine in the intracellular. Glutaryl-CoA:dihydrolipoamide S-succinyltransferase (EC 2.3.1.61), encoded by odhB [BMEI0141].
- CO(2) + crotonoyl-CoA(4-) + a reduced electron-transfer flavoprotein <-> Electron-transferring flavoprotein + glutaryl-CoA(5-) in the intracellular. Glutaryl-CoA:(acceptor) 2,3-oxidoreductase (decarboxylating) (EC 1.3.8.6, 1.3.99.7), encoded by BME_RS04465 [BMEI0897].